Pathway: Folate transport and metabolism - Streptococcus constellatus subsp. pharyngis C1050
KEGG pathway scg04981
Organism: Streptococcus constellatus subsp. pharyngis C1050 (Prokaryotes > Bacteria > Bacilli > Streptococcus)
Genes are placed on KEGG's reference pathway by orthology. The organism may not use every step.
Class: Organismal Systems > Digestive system

[Genes]
  SCI_1745: 5-formyltetrahydrofolate cyclo-ligase [K01934; EC 6.3.3.2]
  folA (SCI_1047): dihydrofolate reductase [K00287; EC 1.5.1.3]
  glyA (SCI_0917): serine hydroxymethyltransferase [K00600; EC 2.1.2.1]
  thyA (SCI_1048): thymidylate synthase [K00560; EC 2.1.1.45]
